# Sulfur metabolism - Curtobacterium sp. C1
KEGG pathway curz00920
Organism: Curtobacterium sp. C1 (Prokaryotes > Bacteria > Actinomycetota > Curtobacterium)
The steps and any description are KEGG's general ones. This genome's genes are matched to them by orthology.
Only part of this genome's gene assignments is listed here.
Class: Metabolism > Energy metabolism

Cysteine biosynthesis, serine => cysteine (module M00021, complete in this genome)
Step 1: L-Serine => O-Acetyl-L-serine. L-Serine + Acetyl-CoA <=> O-Acetyl-L-serine + CoA (R00586, EC 2.3.1.30). Catalysed by serine O-acetyltransferase: LQK89_12000.
Step 2: O-Acetyl-L-serine + Hydrogen sulfide => L-Cysteine. O-Acetyl-L-serine + Hydrogen sulfide <=> L-Cysteine + Acetate (R00897, EC 2.5.1.47). Catalysed by cysteine synthase: cysK (LQK89_12005).

Further reactions
Thiosulfate => Sulfite. Thiosulfate + Cyanide ion <=> Sulfite + Thiocyanate (R01931, EC 2.8.1.1). Catalysed by thiosulfate/3-mercaptopyruvate sulfurtransferase: LQK89_13085.

Modules complete in this genome
Cysteine biosynthesis, serine => cysteine (M00021)
